Butanoate metabolism in Lacticaseibacillus casei
Subsystem of Lactobacillus casei strain W14 (Tjmoutinho/Lactobacillus), a genome-scale metabolic model of Lacticaseibacillus casei. It holds 3 reactions and 3 genes.
The model file names no subsystems; reactions are grouped by the subsystem or pathway that their identifiers have in BiGG, VMH, KEGG or MetaCyc, so a group may be only a fragment of its pathway.

- ACTN <-> (S)-Acetoin in the cytosol. (R)-Acetoin racemase (EC 5.1.2.4), encoded by 1582__SBML_DOTVSBML_DOT__peg_._906.
- NADH + H+ + Butanal <-> NAD + n-Butanol in the cytosol. rxn02527 (EC 1.1.1.-), encoded by 1582__SBML_DOTVSBML_DOT__peg_._612.
- ATP + CoA + Acetoacetate -> PPi + AMP + H+ + Acetoacetyl-CoA in the cytosol. Acetoacetate:CoA ligase (AMP-forming) (EC 6.2.1.16), encoded by 1582__SBML_DOTVSBML_DOT__peg_._2030.

Genes: 1582__SBML_DOTVSBML_DOT__peg_._906, 1582__SBML_DOTVSBML_DOT__peg_._612, 1582__SBML_DOTVSBML_DOT__peg_._2030